Water-water cycle in an organism or community that the file does not name (part 148 of 206)
Subsystem of Model Exported from COBRA Toolbox (emilpaulitz/PCM), a genome-scale metabolic model of an organism or community that the file does not name. It holds 4779 reactions and 70 genes.

3415. photosystem II (PSII_h_EXP_4011), EC 1.10.3.9
   2 H2O, water [chloroplast] + 4 H+, proton [chloroplast] + 4 Photon [chloroplast] + 2 Plastoquinone-9 [chloroplast] + 0.00847227 prot_G00024 [chloroplast] + 0.00585607 prot_G00137 [chloroplast] + 0.00852701 prot_G00232 [chloroplast] + 0.0043989 prot_G00284 [chloroplast] + 0.00411388 prot_G00503 [chloroplast] + 0.00354605 prot_G00579 [chloroplast] + 0.0105973 prot_G00800 [chloroplast] + 0.00334461 prot_G00816 [chloroplast] + 0.00747528 prot_G01199 [chloroplast] + 0.0033811 prot_G01684 [chloroplast] + 0.0266649 prot_G01698 [chloroplast] + 0.0170967 prot_G01717 [chloroplast] + 0.0118793 prot_G01726 [chloroplast] + 0.0144323 prot_P56761 [chloroplast] + 0.00342562 prot_P56779 [chloroplast] + 0.00150243 prot_P56781 [chloroplast] + 0.0025454 prot_P56782 [chloroplast] + 0.00239724 prot_P56790 [chloroplast] + 0.00163125 prot_P60129 [chloroplast] + 0.00139477 prot_P61839 [chloroplast] + 0.00161446 prot_P62095 [chloroplast] + 0.00152104 prot_P62100 [chloroplast] + 0.00138054 prot_P62109 [chloroplast] + 0.00172321 prot_P62113 [chloroplast] -> O2, oxygen [chloroplast] + 4 H+, proton [thylakoidLumen] + 2 Plastoquinol-9 [chloroplast]
   Genes: ATTanz_1_CG10040 and ATTanz_1_CG10540 and ATTanz_1_CG11150 and ATTanz_1_CG11570 and ATTanz_1_1G15490 and ATTanz_1_1G42390 and ATTanz_1_1G59910 and ATTanz_1_1G70640 and ATTanz_1_2G14190 and ATTanz_1_2G29960 and ATTanz_1_3G30260 and ATTanz_1_3G46540 and ATTanz_1_4G14150 and AtCg00070 and AtCg00080 and AtCg00220 and AtCg00270 and AtCg00300 and AtCg00550 and AtCg00560 and AtCg00570 and AtCg00580 and AtCg00690 and AtCg00700

3416. photosystem II (PSII_h_EXP_4012), EC 1.10.3.9
   2 H2O, water [chloroplast] + 4 H+, proton [chloroplast] + 4 Photon [chloroplast] + 2 Plastoquinone-9 [chloroplast] + 0.00847227 prot_G00024 [chloroplast] + 0.00585607 prot_G00137 [chloroplast] + 0.00852701 prot_G00232 [chloroplast] + 0.0043989 prot_G00284 [chloroplast] + 0.00411388 prot_G00503 [chloroplast] + 0.00354605 prot_G00579 [chloroplast] + 0.0105973 prot_G00800 [chloroplast] + 0.00334461 prot_G00816 [chloroplast] + 0.00747528 prot_G01199 [chloroplast] + 0.0106965 prot_G01588 [chloroplast] + 0.0033811 prot_G01636 [chloroplast] + 0.0266649 prot_G01698 [chloroplast] + 0.0167511 prot_G01767 [chloroplast] + 0.0144323 prot_P56761 [chloroplast] + 0.00342562 prot_P56779 [chloroplast] + 0.00150243 prot_P56781 [chloroplast] + 0.0025454 prot_P56782 [chloroplast] + 0.00239724 prot_P56790 [chloroplast] + 0.00163125 prot_P60129 [chloroplast] + 0.00139477 prot_P61839 [chloroplast] + 0.00161446 prot_P62095 [chloroplast] + 0.00152104 prot_P62100 [chloroplast] + 0.00138054 prot_P62109 [chloroplast] + 0.00172321 prot_P62113 [chloroplast] -> O2, oxygen [chloroplast] + 4 H+, proton [thylakoidLumen] + 2 Plastoquinol-9 [chloroplast]
   Genes: ATTanz_1_CG10360 and ATTanz_1_CG10540 and ATTanz_1_CG11040 and ATTanz_1_CG11350 and ATTanz_1_1G15490 and ATTanz_1_1G42390 and ATTanz_1_1G59910 and ATTanz_1_1G70640 and ATTanz_1_2G14190 and ATTanz_1_2G29960 and ATTanz_1_3G30260 and ATTanz_1_3G46540 and ATTanz_1_4G14150 and AtCg00070 and AtCg00080 and AtCg00220 and AtCg00270 and AtCg00300 and AtCg00550 and AtCg00560 and AtCg00570 and AtCg00580 and AtCg00690 and AtCg00700

3417. photosystem II (PSII_h_EXP_4013), EC 1.10.3.9
   2 H2O, water [chloroplast] + 4 H+, proton [chloroplast] + 4 Photon [chloroplast] + 2 Plastoquinone-9 [chloroplast] + 0.00847227 prot_G00024 [chloroplast] + 0.00585607 prot_G00137 [chloroplast] + 0.00852701 prot_G00232 [chloroplast] + 0.0043989 prot_G00284 [chloroplast] + 0.00411388 prot_G00503 [chloroplast] + 0.00354605 prot_G00579 [chloroplast] + 0.0105973 prot_G00800 [chloroplast] + 0.00334461 prot_G00816 [chloroplast] + 0.00747528 prot_G01199 [chloroplast] + 0.0106965 prot_G01588 [chloroplast] + 0.0170967 prot_G01601 [chloroplast] + 0.0266649 prot_G01698 [chloroplast] + 0.0033811 prot_G01765 [chloroplast] + 0.0144323 prot_P56761 [chloroplast] + 0.00342562 prot_P56779 [chloroplast] + 0.00150243 prot_P56781 [chloroplast] + 0.0025454 prot_P56782 [chloroplast] + 0.00239724 prot_P56790 [chloroplast] + 0.00163125 prot_P60129 [chloroplast] + 0.00139477 prot_P61839 [chloroplast] + 0.00161446 prot_P62095 [chloroplast] + 0.00152104 prot_P62100 [chloroplast] + 0.00138054 prot_P62109 [chloroplast] + 0.00172321 prot_P62113 [chloroplast] -> O2, oxygen [chloroplast] + 4 H+, proton [thylakoidLumen] + 2 Plastoquinol-9 [chloroplast]
   Genes: ATTanz_1_CG10360 and ATTanz_1_CG10540 and ATTanz_1_CG11030 and ATTanz_1_CG11360 and ATTanz_1_1G15490 and ATTanz_1_1G42390 and ATTanz_1_1G59910 and ATTanz_1_1G70640 and ATTanz_1_2G14190 and ATTanz_1_2G29960 and ATTanz_1_3G30260 and ATTanz_1_3G46540 and ATTanz_1_4G14150 and AtCg00070 and AtCg00080 and AtCg00220 and AtCg00270 and AtCg00300 and AtCg00550 and AtCg00560 and AtCg00570 and AtCg00580 and AtCg00690 and AtCg00700

3418. photosystem II (PSII_h_EXP_4014), EC 1.10.3.9
   2 H2O, water [chloroplast] + 4 H+, proton [chloroplast] + 4 Photon [chloroplast] + 2 Plastoquinone-9 [chloroplast] + 0.00847227 prot_G00024 [chloroplast] + 0.00585607 prot_G00137 [chloroplast] + 0.00852701 prot_G00232 [chloroplast] + 0.0043989 prot_G00284 [chloroplast] + 0.00411388 prot_G00503 [chloroplast] + 0.00354605 prot_G00579 [chloroplast] + 0.0105973 prot_G00800 [chloroplast] + 0.00334461 prot_G00816 [chloroplast] + 0.00747528 prot_G01199 [chloroplast] + 0.0033811 prot_G01568 [chloroplast] + 0.0106965 prot_G01588 [chloroplast] + 0.0266649 prot_G01698 [chloroplast] + 0.0170967 prot_G01731 [chloroplast] + 0.0144323 prot_P56761 [chloroplast] + 0.00342562 prot_P56779 [chloroplast] + 0.00150243 prot_P56781 [chloroplast] + 0.0025454 prot_P56782 [chloroplast] + 0.00239724 prot_P56790 [chloroplast] + 0.00163125 prot_P60129 [chloroplast] + 0.00139477 prot_P61839 [chloroplast] + 0.00161446 prot_P62095 [chloroplast] + 0.00152104 prot_P62100 [chloroplast] + 0.00138054 prot_P62109 [chloroplast] + 0.00172321 prot_P62113 [chloroplast] -> O2, oxygen [chloroplast] + 4 H+, proton [thylakoidLumen] + 2 Plastoquinol-9 [chloroplast]
   Genes: ATTanz_1_CG10360 and ATTanz_1_CG10540 and ATTanz_1_CG10940 and ATTanz_1_CG11450 and ATTanz_1_1G15490 and ATTanz_1_1G42390 and ATTanz_1_1G59910 and ATTanz_1_1G70640 and ATTanz_1_2G14190 and ATTanz_1_2G29960 and ATTanz_1_3G30260 and ATTanz_1_3G46540 and ATTanz_1_4G14150 and AtCg00070 and AtCg00080 and AtCg00220 and AtCg00270 and AtCg00300 and AtCg00550 and AtCg00560 and AtCg00570 and AtCg00580 and AtCg00690 and AtCg00700

3419. photosystem II (PSII_h_EXP_4015), EC 1.10.3.9
   2 H2O, water [chloroplast] + 4 H+, proton [chloroplast] + 4 Photon [chloroplast] + 2 Plastoquinone-9 [chloroplast] + 0.00847227 prot_G00024 [chloroplast] + 0.00585607 prot_G00137 [chloroplast] + 0.00852701 prot_G00232 [chloroplast] + 0.0043989 prot_G00284 [chloroplast] + 0.00411388 prot_G00503 [chloroplast] + 0.00354605 prot_G00579 [chloroplast] + 0.0105973 prot_G00800 [chloroplast] + 0.00334461 prot_G00816 [chloroplast] + 0.00747528 prot_G01199 [chloroplast] + 0.0106965 prot_G01588 [chloroplast] + 0.0170967 prot_G01639 [chloroplast] + 0.0266649 prot_G01698 [chloroplast] + 0.0033811 prot_G01722 [chloroplast] + 0.0144323 prot_P56761 [chloroplast] + 0.00342562 prot_P56779 [chloroplast] + 0.00150243 prot_P56781 [chloroplast] + 0.0025454 prot_P56782 [chloroplast] + 0.00239724 prot_P56790 [chloroplast] + 0.00163125 prot_P60129 [chloroplast] + 0.00139477 prot_P61839 [chloroplast] + 0.00161446 prot_P62095 [chloroplast] + 0.00152104 prot_P62100 [chloroplast] + 0.00138054 prot_P62109 [chloroplast] + 0.00172321 prot_P62113 [chloroplast] -> O2, oxygen [chloroplast] + 4 H+, proton [thylakoidLumen] + 2 Plastoquinol-9 [chloroplast]
   Genes: ATTanz_1_CG10360 and ATTanz_1_CG10540 and ATTanz_1_CG10930 and ATTanz_1_CG11460 and ATTanz_1_1G15490 and ATTanz_1_1G42390 and ATTanz_1_1G59910 and ATTanz_1_1G70640 and ATTanz_1_2G14190 and ATTanz_1_2G29960 and ATTanz_1_3G30260 and ATTanz_1_3G46540 and ATTanz_1_4G14150 and AtCg00070 and AtCg00080 and AtCg00220 and AtCg00270 and AtCg00300 and AtCg00550 and AtCg00560 and AtCg00570 and AtCg00580 and AtCg00690 and AtCg00700

3420. photosystem II (PSII_h_EXP_4016), EC 1.10.3.9
   2 H2O, water [chloroplast] + 4 H+, proton [chloroplast] + 4 Photon [chloroplast] + 2 Plastoquinone-9 [chloroplast] + 0.00847227 prot_G00024 [chloroplast] + 0.00585607 prot_G00137 [chloroplast] + 0.00852701 prot_G00232 [chloroplast] + 0.0043989 prot_G00284 [chloroplast] + 0.00411388 prot_G00503 [chloroplast] + 0.00354605 prot_G00579 [chloroplast] + 0.0105973 prot_G00800 [chloroplast] + 0.00334461 prot_G00816 [chloroplast] + 0.00747528 prot_G01199 [chloroplast] + 0.0106965 prot_G01588 [chloroplast] + 0.0170967 prot_G01639 [chloroplast] + 0.0033811 prot_G01684 [chloroplast] + 0.014829 prot_G01779 [chloroplast] + 0.0144323 prot_P56761 [chloroplast] + 0.00342562 prot_P56779 [chloroplast] + 0.00150243 prot_P56781 [chloroplast] + 0.0025454 prot_P56782 [chloroplast] + 0.00239724 prot_P56790 [chloroplast] + 0.00163125 prot_P60129 [chloroplast] + 0.00139477 prot_P61839 [chloroplast] + 0.00161446 prot_P62095 [chloroplast] + 0.00152104 prot_P62100 [chloroplast] + 0.00138054 prot_P62109 [chloroplast] + 0.00172321 prot_P62113 [chloroplast] -> O2, oxygen [chloroplast] + 4 H+, proton [thylakoidLumen] + 2 Plastoquinol-9 [chloroplast]
   Genes: ATTanz_1_CG10360 and ATTanz_1_CG10430 and ATTanz_1_CG10930 and ATTanz_1_CG11570 and ATTanz_1_1G15490 and ATTanz_1_1G42390 and ATTanz_1_1G59910 and ATTanz_1_1G70640 and ATTanz_1_2G14190 and ATTanz_1_2G29960 and ATTanz_1_3G30260 and ATTanz_1_3G46540 and ATTanz_1_4G14150 and AtCg00070 and AtCg00080 and AtCg00220 and AtCg00270 and AtCg00300 and AtCg00550 and AtCg00560 and AtCg00570 and AtCg00580 and AtCg00690 and AtCg00700

3421. photosystem II (PSII_h_EXP_4017), EC 1.10.3.9
   2 H2O, water [chloroplast] + 4 H+, proton [chloroplast] + 4 Photon [chloroplast] + 2 Plastoquinone-9 [chloroplast] + 0.00847227 prot_G00024 [chloroplast] + 0.00585607 prot_G00137 [chloroplast] + 0.00852701 prot_G00232 [chloroplast] + 0.0043989 prot_G00284 [chloroplast] + 0.00411388 prot_G00503 [chloroplast] + 0.00354605 prot_G00579 [chloroplast] + 0.0105973 prot_G00800 [chloroplast] + 0.00334461 prot_G00816 [chloroplast] + 0.00747528 prot_G01199 [chloroplast] + 0.0118793 prot_G01589 [chloroplast] + 0.0266649 prot_G01619 [chloroplast] + 0.0033811 prot_G01636 [chloroplast] + 0.0170967 prot_G01731 [chloroplast] + 0.0144323 prot_P56761 [chloroplast] + 0.00342562 prot_P56779 [chloroplast] + 0.00150243 prot_P56781 [chloroplast] + 0.0025454 prot_P56782 [chloroplast] + 0.00239724 prot_P56790 [chloroplast] + 0.00163125 prot_P60129 [chloroplast] + 0.00139477 prot_P61839 [chloroplast] + 0.00161446 prot_P62095 [chloroplast] + 0.00152104 prot_P62100 [chloroplast] + 0.00138054 prot_P62109 [chloroplast] + 0.00172321 prot_P62113 [chloroplast] -> O2, oxygen [chloroplast] + 4 H+, proton [thylakoidLumen] + 2 Plastoquinol-9 [chloroplast]
   Genes: ATTanz_1_CG10300 and ATTanz_1_CG10500 and ATTanz_1_CG11040 and ATTanz_1_CG11450 and ATTanz_1_1G15490 and ATTanz_1_1G42390 and ATTanz_1_1G59910 and ATTanz_1_1G70640 and ATTanz_1_2G14190 and ATTanz_1_2G29960 and ATTanz_1_3G30260 and ATTanz_1_3G46540 and ATTanz_1_4G14150 and AtCg00070 and AtCg00080 and AtCg00220 and AtCg00270 and AtCg00300 and AtCg00550 and AtCg00560 and AtCg00570 and AtCg00580 and AtCg00690 and AtCg00700

3422. photosystem II (PSII_h_EXP_4018), EC 1.10.3.9
   2 H2O, water [chloroplast] + 4 H+, proton [chloroplast] + 4 Photon [chloroplast] + 2 Plastoquinone-9 [chloroplast] + 0.00847227 prot_G00024 [chloroplast] + 0.00585607 prot_G00137 [chloroplast] + 0.00852701 prot_G00232 [chloroplast] + 0.0043989 prot_G00284 [chloroplast] + 0.00411388 prot_G00503 [chloroplast] + 0.00354605 prot_G00579 [chloroplast] + 0.0105973 prot_G00800 [chloroplast] + 0.00334461 prot_G00816 [chloroplast] + 0.00747528 prot_G01199 [chloroplast] + 0.0118793 prot_G01589 [chloroplast] + 0.0170967 prot_G01601 [chloroplast] + 0.0266649 prot_G01619 [chloroplast] + 0.0033811 prot_G01722 [chloroplast] + 0.0144323 prot_P56761 [chloroplast] + 0.00342562 prot_P56779 [chloroplast] + 0.00150243 prot_P56781 [chloroplast] + 0.0025454 prot_P56782 [chloroplast] + 0.00239724 prot_P56790 [chloroplast] + 0.00163125 prot_P60129 [chloroplast] + 0.00139477 prot_P61839 [chloroplast] + 0.00161446 prot_P62095 [chloroplast] + 0.00152104 prot_P62100 [chloroplast] + 0.00138054 prot_P62109 [chloroplast] + 0.00172321 prot_P62113 [chloroplast] -> O2, oxygen [chloroplast] + 4 H+, proton [thylakoidLumen] + 2 Plastoquinol-9 [chloroplast]
   Genes: ATTanz_1_CG10300 and ATTanz_1_CG10500 and ATTanz_1_CG11030 and ATTanz_1_CG11460 and ATTanz_1_1G15490 and ATTanz_1_1G42390 and ATTanz_1_1G59910 and ATTanz_1_1G70640 and ATTanz_1_2G14190 and ATTanz_1_2G29960 and ATTanz_1_3G30260 and ATTanz_1_3G46540 and ATTanz_1_4G14150 and AtCg00070 and AtCg00080 and AtCg00220 and AtCg00270 and AtCg00300 and AtCg00550 and AtCg00560 and AtCg00570 and AtCg00580 and AtCg00690 and AtCg00700

3423. photosystem II (PSII_h_EXP_4019), EC 1.10.3.9
   2 H2O, water [chloroplast] + 4 H+, proton [chloroplast] + 4 Photon [chloroplast] + 2 Plastoquinone-9 [chloroplast] + 0.00847227 prot_G00024 [chloroplast] + 0.00585607 prot_G00137 [chloroplast] + 0.00852701 prot_G00232 [chloroplast] + 0.0043989 prot_G00284 [chloroplast] + 0.00411388 prot_G00503 [chloroplast] + 0.00354605 prot_G00579 [chloroplast] + 0.0105973 prot_G00800 [chloroplast] + 0.00334461 prot_G00816 [chloroplast] + 0.00747528 prot_G01199 [chloroplast] + 0.0033811 prot_G01664 [chloroplast] + 0.0170967 prot_G01673 [chloroplast] + 0.0266649 prot_G01696 [chloroplast] + 0.0118793 prot_G01706 [chloroplast] + 0.0144323 prot_P56761 [chloroplast] + 0.00342562 prot_P56779 [chloroplast] + 0.00150243 prot_P56781 [chloroplast] + 0.0025454 prot_P56782 [chloroplast] + 0.00239724 prot_P56790 [chloroplast] + 0.00163125 prot_P60129 [chloroplast] + 0.00139477 prot_P61839 [chloroplast] + 0.00161446 prot_P62095 [chloroplast] + 0.00152104 prot_P62100 [chloroplast] + 0.00138054 prot_P62109 [chloroplast] + 0.00172321 prot_P62113 [chloroplast] -> O2, oxygen [chloroplast] + 4 H+, proton [thylakoidLumen] + 2 Plastoquinol-9 [chloroplast]
   Genes: ATTanz_1_CG10190 and ATTanz_1_CG10590 and ATTanz_1_CG11250 and ATTanz_1_CG11260 and ATTanz_1_1G15490 and ATTanz_1_1G42390 and ATTanz_1_1G59910 and ATTanz_1_1G70640 and ATTanz_1_2G14190 and ATTanz_1_2G29960 and ATTanz_1_3G30260 and ATTanz_1_3G46540 and ATTanz_1_4G14150 and AtCg00070 and AtCg00080 and AtCg00220 and AtCg00270 and AtCg00300 and AtCg00550 and AtCg00560 and AtCg00570 and AtCg00580 and AtCg00690 and AtCg00700

3424. photosystem II (PSII_h_EXP_402), EC 1.10.3.9
   2 H2O, water [chloroplast] + 4 H+, proton [chloroplast] + 4 Photon [chloroplast] + 2 Plastoquinone-9 [chloroplast] + 0.00847227 prot_G00024 [chloroplast] + 0.00585607 prot_G00137 [chloroplast] + 0.00852701 prot_G00232 [chloroplast] + 0.0043989 prot_G00284 [chloroplast] + 0.00411388 prot_G00503 [chloroplast] + 0.00354605 prot_G00579 [chloroplast] + 0.00334461 prot_G00816 [chloroplast] + 0.00721216 prot_G01079 [chloroplast] + 0.0106338 prot_G01365 [chloroplast] + 0.0033811 prot_G01664 [chloroplast] + 0.0266649 prot_G01696 [chloroplast] + 0.0118793 prot_G01706 [chloroplast] + 0.0167511 prot_G01767 [chloroplast] + 0.0144323 prot_P56761 [chloroplast] + 0.00342562 prot_P56779 [chloroplast] + 0.00150243 prot_P56781 [chloroplast] + 0.0025454 prot_P56782 [chloroplast] + 0.00239724 prot_P56790 [chloroplast] + 0.00163125 prot_P60129 [chloroplast] + 0.00139477 prot_P61839 [chloroplast] + 0.00161446 prot_P62095 [chloroplast] + 0.00152104 prot_P62100 [chloroplast] + 0.00138054 prot_P62109 [chloroplast] + 0.00172321 prot_P62113 [chloroplast] -> O2, oxygen [chloroplast] + 4 H+, proton [thylakoidLumen] + 2 Plastoquinol-9 [chloroplast]
   Genes: ATTanz_1_CG10190 and ATTanz_1_CG10590 and ATTanz_1_CG11260 and ATTanz_1_CG11350 and ATTanz_1_1G15490 and ATTanz_1_1G42390 and ATTanz_1_1G59910 and ATTanz_1_1G70640 and ATTanz_1_2G14190 and ATTanz_1_2G29960 and ATTanz_1_3G30260 and ATTanz_1_4G28350 and ATTanz_1_5G66040 and AtCg00070 and AtCg00080 and AtCg00220 and AtCg00270 and AtCg00300 and AtCg00550 and AtCg00560 and AtCg00570 and AtCg00580 and AtCg00690 and AtCg00700

3425. photosystem II (PSII_h_EXP_4020), EC 1.10.3.9
   2 H2O, water [chloroplast] + 4 H+, proton [chloroplast] + 4 Photon [chloroplast] + 2 Plastoquinone-9 [chloroplast] + 0.00847227 prot_G00024 [chloroplast] + 0.00585607 prot_G00137 [chloroplast] + 0.00852701 prot_G00232 [chloroplast] + 0.0043989 prot_G00284 [chloroplast] + 0.00411388 prot_G00503 [chloroplast] + 0.00354605 prot_G00579 [chloroplast] + 0.0105973 prot_G00800 [chloroplast] + 0.00334461 prot_G00816 [chloroplast] + 0.00747528 prot_G01199 [chloroplast] + 0.0266649 prot_G01696 [chloroplast] + 0.0118793 prot_G01706 [chloroplast] + 0.0033811 prot_G01740 [chloroplast] + 0.0167511 prot_G01767 [chloroplast] + 0.0144323 prot_P56761 [chloroplast] + 0.00342562 prot_P56779 [chloroplast] + 0.00150243 prot_P56781 [chloroplast] + 0.0025454 prot_P56782 [chloroplast] + 0.00239724 prot_P56790 [chloroplast] + 0.00163125 prot_P60129 [chloroplast] + 0.00139477 prot_P61839 [chloroplast] + 0.00161446 prot_P62095 [chloroplast] + 0.00152104 prot_P62100 [chloroplast] + 0.00138054 prot_P62109 [chloroplast] + 0.00172321 prot_P62113 [chloroplast] -> O2, oxygen [chloroplast] + 4 H+, proton [thylakoidLumen] + 2 Plastoquinol-9 [chloroplast]
   Genes: ATTanz_1_CG10190 and ATTanz_1_CG10590 and ATTanz_1_CG11160 and ATTanz_1_CG11350 and ATTanz_1_1G15490 and ATTanz_1_1G42390 and ATTanz_1_1G59910 and ATTanz_1_1G70640 and ATTanz_1_2G14190 and ATTanz_1_2G29960 and ATTanz_1_3G30260 and ATTanz_1_3G46540 and ATTanz_1_4G14150 and AtCg00070 and AtCg00080 and AtCg00220 and AtCg00270 and AtCg00300 and AtCg00550 and AtCg00560 and AtCg00570 and AtCg00580 and AtCg00690 and AtCg00700

3426. photosystem II (PSII_h_EXP_4021), EC 1.10.3.9
   2 H2O, water [chloroplast] + 4 H+, proton [chloroplast] + 4 Photon [chloroplast] + 2 Plastoquinone-9 [chloroplast] + 0.00847227 prot_G00024 [chloroplast] + 0.00585607 prot_G00137 [chloroplast] + 0.00852701 prot_G00232 [chloroplast] + 0.0043989 prot_G00284 [chloroplast] + 0.00411388 prot_G00503 [chloroplast] + 0.00354605 prot_G00579 [chloroplast] + 0.0105973 prot_G00800 [chloroplast] + 0.00334461 prot_G00816 [chloroplast] + 0.00747528 prot_G01199 [chloroplast] + 0.0266649 prot_G01696 [chloroplast] + 0.0118793 prot_G01706 [chloroplast] + 0.0170967 prot_G01717 [chloroplast] + 0.0033811 prot_G01765 [chloroplast] + 0.0144323 prot_P56761 [chloroplast] + 0.00342562 prot_P56779 [chloroplast] + 0.00150243 prot_P56781 [chloroplast] + 0.0025454 prot_P56782 [chloroplast] + 0.00239724 prot_P56790 [chloroplast] + 0.00163125 prot_P60129 [chloroplast] + 0.00139477 prot_P61839 [chloroplast] + 0.00161446 prot_P62095 [chloroplast] + 0.00152104 prot_P62100 [chloroplast] + 0.00138054 prot_P62109 [chloroplast] + 0.00172321 prot_P62113 [chloroplast] -> O2, oxygen [chloroplast] + 4 H+, proton [thylakoidLumen] + 2 Plastoquinol-9 [chloroplast]
   Genes: ATTanz_1_CG10190 and ATTanz_1_CG10590 and ATTanz_1_CG11150 and ATTanz_1_CG11360 and ATTanz_1_1G15490 and ATTanz_1_1G42390 and ATTanz_1_1G59910 and ATTanz_1_1G70640 and ATTanz_1_2G14190 and ATTanz_1_2G29960 and ATTanz_1_3G30260 and ATTanz_1_3G46540 and ATTanz_1_4G14150 and AtCg00070 and AtCg00080 and AtCg00220 and AtCg00270 and AtCg00300 and AtCg00550 and AtCg00560 and AtCg00570 and AtCg00580 and AtCg00690 and AtCg00700

3427. photosystem II (PSII_h_EXP_4022), EC 1.10.3.9
   2 H2O, water [chloroplast] + 4 H+, proton [chloroplast] + 4 Photon [chloroplast] + 2 Plastoquinone-9 [chloroplast] + 0.00847227 prot_G00024 [chloroplast] + 0.00585607 prot_G00137 [chloroplast] + 0.00852701 prot_G00232 [chloroplast] + 0.0043989 prot_G00284 [chloroplast] + 0.00411388 prot_G00503 [chloroplast] + 0.00354605 prot_G00579 [chloroplast] + 0.0105973 prot_G00800 [chloroplast] + 0.00334461 prot_G00816 [chloroplast] + 0.00747528 prot_G01199 [chloroplast] + 0.0170967 prot_G01601 [chloroplast] + 0.0266649 prot_G01619 [chloroplast] + 0.0033811 prot_G01684 [chloroplast] + 0.0118793 prot_G01706 [chloroplast] + 0.0144323 prot_P56761 [chloroplast] + 0.00342562 prot_P56779 [chloroplast] + 0.00150243 prot_P56781 [chloroplast] + 0.0025454 prot_P56782 [chloroplast] + 0.00239724 prot_P56790 [chloroplast] + 0.00163125 prot_P60129 [chloroplast] + 0.00139477 prot_P61839 [chloroplast] + 0.00161446 prot_P62095 [chloroplast] + 0.00152104 prot_P62100 [chloroplast] + 0.00138054 prot_P62109 [chloroplast] + 0.00172321 prot_P62113 [chloroplast] -> O2, oxygen [chloroplast] + 4 H+, proton [thylakoidLumen] + 2 Plastoquinol-9 [chloroplast]
   Genes: ATTanz_1_CG10190 and ATTanz_1_CG10500 and ATTanz_1_CG11030 and ATTanz_1_CG11570 and ATTanz_1_1G15490 and ATTanz_1_1G42390 and ATTanz_1_1G59910 and ATTanz_1_1G70640 and ATTanz_1_2G14190 and ATTanz_1_2G29960 and ATTanz_1_3G30260 and ATTanz_1_3G46540 and ATTanz_1_4G14150 and AtCg00070 and AtCg00080 and AtCg00220 and AtCg00270 and AtCg00300 and AtCg00550 and AtCg00560 and AtCg00570 and AtCg00580 and AtCg00690 and AtCg00700

3428. photosystem II (PSII_h_EXP_4023), EC 1.10.3.9
   2 H2O, water [chloroplast] + 4 H+, proton [chloroplast] + 4 Photon [chloroplast] + 2 Plastoquinone-9 [chloroplast] + 0.00847227 prot_G00024 [chloroplast] + 0.00585607 prot_G00137 [chloroplast] + 0.00852701 prot_G00232 [chloroplast] + 0.0043989 prot_G00284 [chloroplast] + 0.00411388 prot_G00503 [chloroplast] + 0.00354605 prot_G00579 [chloroplast] + 0.0105973 prot_G00800 [chloroplast] + 0.00334461 prot_G00816 [chloroplast] + 0.00747528 prot_G01199 [chloroplast] + 0.0266649 prot_G01698 [chloroplast] + 0.0118793 prot_G01726 [chloroplast] + 0.0033811 prot_G01765 [chloroplast] + 0.0167511 prot_G01767 [chloroplast] + 0.0144323 prot_P56761 [chloroplast] + 0.00342562 prot_P56779 [chloroplast] + 0.00150243 prot_P56781 [chloroplast] + 0.0025454 prot_P56782 [chloroplast] + 0.00239724 prot_P56790 [chloroplast] + 0.00163125 prot_P60129 [chloroplast] + 0.00139477 prot_P61839 [chloroplast] + 0.00161446 prot_P62095 [chloroplast] + 0.00152104 prot_P62100 [chloroplast] + 0.00138054 prot_P62109 [chloroplast] + 0.00172321 prot_P62113 [chloroplast] -> O2, oxygen [chloroplast] + 4 H+, proton [thylakoidLumen] + 2 Plastoquinol-9 [chloroplast]
   Genes: ATTanz_1_CG10040 and ATTanz_1_CG10540 and ATTanz_1_CG11350 and ATTanz_1_CG11360 and ATTanz_1_1G15490 and ATTanz_1_1G42390 and ATTanz_1_1G59910 and ATTanz_1_1G70640 and ATTanz_1_2G14190 and ATTanz_1_2G29960 and ATTanz_1_3G30260 and ATTanz_1_3G46540 and ATTanz_1_4G14150 and AtCg00070 and AtCg00080 and AtCg00220 and AtCg00270 and AtCg00300 and AtCg00550 and AtCg00560 and AtCg00570 and AtCg00580 and AtCg00690 and AtCg00700

3429. photosystem II (PSII_h_EXP_4024), EC 1.10.3.9
   2 H2O, water [chloroplast] + 4 H+, proton [chloroplast] + 4 Photon [chloroplast] + 2 Plastoquinone-9 [chloroplast] + 0.00847227 prot_G00024 [chloroplast] + 0.00585607 prot_G00137 [chloroplast] + 0.00852701 prot_G00232 [chloroplast] + 0.0043989 prot_G00284 [chloroplast] + 0.00411388 prot_G00503 [chloroplast] + 0.00354605 prot_G00579 [chloroplast] + 0.0105973 prot_G00800 [chloroplast] + 0.00334461 prot_G00816 [chloroplast] + 0.00747528 prot_G01199 [chloroplast] + 0.0033811 prot_G01664 [chloroplast] + 0.0266649 prot_G01698 [chloroplast] + 0.0118793 prot_G01726 [chloroplast] + 0.0170967 prot_G01731 [chloroplast] + 0.0144323 prot_P56761 [chloroplast] + 0.00342562 prot_P56779 [chloroplast] + 0.00150243 prot_P56781 [chloroplast] + 0.0025454 prot_P56782 [chloroplast] + 0.00239724 prot_P56790 [chloroplast] + 0.00163125 prot_P60129 [chloroplast] + 0.00139477 prot_P61839 [chloroplast] + 0.00161446 prot_P62095 [chloroplast] + 0.00152104 prot_P62100 [chloroplast] + 0.00138054 prot_P62109 [chloroplast] + 0.00172321 prot_P62113 [chloroplast] -> O2, oxygen [chloroplast] + 4 H+, proton [thylakoidLumen] + 2 Plastoquinol-9 [chloroplast]
   Genes: ATTanz_1_CG10040 and ATTanz_1_CG10540 and ATTanz_1_CG11260 and ATTanz_1_CG11450 and ATTanz_1_1G15490 and ATTanz_1_1G42390 and ATTanz_1_1G59910 and ATTanz_1_1G70640 and ATTanz_1_2G14190 and ATTanz_1_2G29960 and ATTanz_1_3G30260 and ATTanz_1_3G46540 and ATTanz_1_4G14150 and AtCg00070 and AtCg00080 and AtCg00220 and AtCg00270 and AtCg00300 and AtCg00550 and AtCg00560 and AtCg00570 and AtCg00580 and AtCg00690 and AtCg00700

3430. photosystem II (PSII_h_EXP_4025), EC 1.10.3.9
   2 H2O, water [chloroplast] + 4 H+, proton [chloroplast] + 4 Photon [chloroplast] + 2 Plastoquinone-9 [chloroplast] + 0.00847227 prot_G00024 [chloroplast] + 0.00585607 prot_G00137 [chloroplast] + 0.00852701 prot_G00232 [chloroplast] + 0.0043989 prot_G00284 [chloroplast] + 0.00411388 prot_G00503 [chloroplast] + 0.00354605 prot_G00579 [chloroplast] + 0.0105973 prot_G00800 [chloroplast] + 0.00334461 prot_G00816 [chloroplast] + 0.00747528 prot_G01199 [chloroplast] + 0.0170967 prot_G01673 [chloroplast] + 0.0266649 prot_G01698 [chloroplast] + 0.0033811 prot_G01722 [chloroplast] + 0.0118793 prot_G01726 [chloroplast] + 0.0144323 prot_P56761 [chloroplast] + 0.00342562 prot_P56779 [chloroplast] + 0.00150243 prot_P56781 [chloroplast] + 0.0025454 prot_P56782 [chloroplast] + 0.00239724 prot_P56790 [chloroplast] + 0.00163125 prot_P60129 [chloroplast] + 0.00139477 prot_P61839 [chloroplast] + 0.00161446 prot_P62095 [chloroplast] + 0.00152104 prot_P62100 [chloroplast] + 0.00138054 prot_P62109 [chloroplast] + 0.00172321 prot_P62113 [chloroplast] -> O2, oxygen [chloroplast] + 4 H+, proton [thylakoidLumen] + 2 Plastoquinol-9 [chloroplast]
   Genes: ATTanz_1_CG10040 and ATTanz_1_CG10540 and ATTanz_1_CG11250 and ATTanz_1_CG11460 and ATTanz_1_1G15490 and ATTanz_1_1G42390 and ATTanz_1_1G59910 and ATTanz_1_1G70640 and ATTanz_1_2G14190 and ATTanz_1_2G29960 and ATTanz_1_3G30260 and ATTanz_1_3G46540 and ATTanz_1_4G14150 and AtCg00070 and AtCg00080 and AtCg00220 and AtCg00270 and AtCg00300 and AtCg00550 and AtCg00560 and AtCg00570 and AtCg00580 and AtCg00690 and AtCg00700

3431. photosystem II (PSII_h_EXP_4026), EC 1.10.3.9
   2 H2O, water [chloroplast] + 4 H+, proton [chloroplast] + 4 Photon [chloroplast] + 2 Plastoquinone-9 [chloroplast] + 0.00847227 prot_G00024 [chloroplast] + 0.00585607 prot_G00137 [chloroplast] + 0.00852701 prot_G00232 [chloroplast] + 0.0043989 prot_G00284 [chloroplast] + 0.00411388 prot_G00503 [chloroplast] + 0.00354605 prot_G00579 [chloroplast] + 0.0105973 prot_G00800 [chloroplast] + 0.00334461 prot_G00816 [chloroplast] + 0.00747528 prot_G01199 [chloroplast] + 0.0170967 prot_G01673 [chloroplast] + 0.0033811 prot_G01684 [chloroplast] + 0.0118793 prot_G01726 [chloroplast] + 0.014829 prot_G01779 [chloroplast] + 0.0144323 prot_P56761 [chloroplast] + 0.00342562 prot_P56779 [chloroplast] + 0.00150243 prot_P56781 [chloroplast] + 0.0025454 prot_P56782 [chloroplast] + 0.00239724 prot_P56790 [chloroplast] + 0.00163125 prot_P60129 [chloroplast] + 0.00139477 prot_P61839 [chloroplast] + 0.00161446 prot_P62095 [chloroplast] + 0.00152104 prot_P62100 [chloroplast] + 0.00138054 prot_P62109 [chloroplast] + 0.00172321 prot_P62113 [chloroplast] -> O2, oxygen [chloroplast] + 4 H+, proton [thylakoidLumen] + 2 Plastoquinol-9 [chloroplast]
   Genes: ATTanz_1_CG10040 and ATTanz_1_CG10430 and ATTanz_1_CG11250 and ATTanz_1_CG11570 and ATTanz_1_1G15490 and ATTanz_1_1G42390 and ATTanz_1_1G59910 and ATTanz_1_1G70640 and ATTanz_1_2G14190 and ATTanz_1_2G29960 and ATTanz_1_3G30260 and ATTanz_1_3G46540 and ATTanz_1_4G14150 and AtCg00070 and AtCg00080 and AtCg00220 and AtCg00270 and AtCg00300 and AtCg00550 and AtCg00560 and AtCg00570 and AtCg00580 and AtCg00690 and AtCg00700

3432. photosystem II (PSII_h_EXP_4027), EC 1.10.3.9
   2 H2O, water [chloroplast] + 4 H+, proton [chloroplast] + 4 Photon [chloroplast] + 2 Plastoquinone-9 [chloroplast] + 0.00847227 prot_G00024 [chloroplast] + 0.00585607 prot_G00137 [chloroplast] + 0.00852701 prot_G00232 [chloroplast] + 0.0043989 prot_G00284 [chloroplast] + 0.00411388 prot_G00503 [chloroplast] + 0.00354605 prot_G00579 [chloroplast] + 0.0105973 prot_G00800 [chloroplast] + 0.00334461 prot_G00816 [chloroplast] + 0.00747528 prot_G01199 [chloroplast] + 0.0106965 prot_G01588 [chloroplast] + 0.0033811 prot_G01636 [chloroplast] + 0.0170967 prot_G01731 [chloroplast] + 0.014829 prot_G01779 [chloroplast] + 0.0144323 prot_P56761 [chloroplast] + 0.00342562 prot_P56779 [chloroplast] + 0.00150243 prot_P56781 [chloroplast] + 0.0025454 prot_P56782 [chloroplast] + 0.00239724 prot_P56790 [chloroplast] + 0.00163125 prot_P60129 [chloroplast] + 0.00139477 prot_P61839 [chloroplast] + 0.00161446 prot_P62095 [chloroplast] + 0.00152104 prot_P62100 [chloroplast] + 0.00138054 prot_P62109 [chloroplast] + 0.00172321 prot_P62113 [chloroplast] -> O2, oxygen [chloroplast] + 4 H+, proton [thylakoidLumen] + 2 Plastoquinol-9 [chloroplast]
   Genes: ATTanz_1_CG10360 and ATTanz_1_CG10430 and ATTanz_1_CG11040 and ATTanz_1_CG11450 and ATTanz_1_1G15490 and ATTanz_1_1G42390 and ATTanz_1_1G59910 and ATTanz_1_1G70640 and ATTanz_1_2G14190 and ATTanz_1_2G29960 and ATTanz_1_3G30260 and ATTanz_1_3G46540 and ATTanz_1_4G14150 and AtCg00070 and AtCg00080 and AtCg00220 and AtCg00270 and AtCg00300 and AtCg00550 and AtCg00560 and AtCg00570 and AtCg00580 and AtCg00690 and AtCg00700

3433. photosystem II (PSII_h_EXP_4028), EC 1.10.3.9
   2 H2O, water [chloroplast] + 4 H+, proton [chloroplast] + 4 Photon [chloroplast] + 2 Plastoquinone-9 [chloroplast] + 0.00847227 prot_G00024 [chloroplast] + 0.00585607 prot_G00137 [chloroplast] + 0.00852701 prot_G00232 [chloroplast] + 0.0043989 prot_G00284 [chloroplast] + 0.00411388 prot_G00503 [chloroplast] + 0.00354605 prot_G00579 [chloroplast] + 0.0105973 prot_G00800 [chloroplast] + 0.00334461 prot_G00816 [chloroplast] + 0.00747528 prot_G01199 [chloroplast] + 0.0106965 prot_G01588 [chloroplast] + 0.0170967 prot_G01601 [chloroplast] + 0.0033811 prot_G01722 [chloroplast] + 0.014829 prot_G01779 [chloroplast] + 0.0144323 prot_P56761 [chloroplast] + 0.00342562 prot_P56779 [chloroplast] + 0.00150243 prot_P56781 [chloroplast] + 0.0025454 prot_P56782 [chloroplast] + 0.00239724 prot_P56790 [chloroplast] + 0.00163125 prot_P60129 [chloroplast] + 0.00139477 prot_P61839 [chloroplast] + 0.00161446 prot_P62095 [chloroplast] + 0.00152104 prot_P62100 [chloroplast] + 0.00138054 prot_P62109 [chloroplast] + 0.00172321 prot_P62113 [chloroplast] -> O2, oxygen [chloroplast] + 4 H+, proton [thylakoidLumen] + 2 Plastoquinol-9 [chloroplast]
   Genes: ATTanz_1_CG10360 and ATTanz_1_CG10430 and ATTanz_1_CG11030 and ATTanz_1_CG11460 and ATTanz_1_1G15490 and ATTanz_1_1G42390 and ATTanz_1_1G59910 and ATTanz_1_1G70640 and ATTanz_1_2G14190 and ATTanz_1_2G29960 and ATTanz_1_3G30260 and ATTanz_1_3G46540 and ATTanz_1_4G14150 and AtCg00070 and AtCg00080 and AtCg00220 and AtCg00270 and AtCg00300 and AtCg00550 and AtCg00560 and AtCg00570 and AtCg00580 and AtCg00690 and AtCg00700

3434. photosystem II (PSII_h_EXP_4029), EC 1.10.3.9
   2 H2O, water [chloroplast] + 4 H+, proton [chloroplast] + 4 Photon [chloroplast] + 2 Plastoquinone-9 [chloroplast] + 0.00847227 prot_G00024 [chloroplast] + 0.00585607 prot_G00137 [chloroplast] + 0.00852701 prot_G00232 [chloroplast] + 0.0043989 prot_G00284 [chloroplast] + 0.00411388 prot_G00503 [chloroplast] + 0.00354605 prot_G00579 [chloroplast] + 0.0105973 prot_G00800 [chloroplast] + 0.00334461 prot_G00816 [chloroplast] + 0.00747528 prot_G01199 [chloroplast] + 0.0118793 prot_G01589 [chloroplast] + 0.0033811 prot_G01636 [chloroplast] + 0.0266649 prot_G01696 [chloroplast] + 0.0167511 prot_G01767 [chloroplast] + 0.0144323 prot_P56761 [chloroplast] + 0.00342562 prot_P56779 [chloroplast] + 0.00150243 prot_P56781 [chloroplast] + 0.0025454 prot_P56782 [chloroplast] + 0.00239724 prot_P56790 [chloroplast] + 0.00163125 prot_P60129 [chloroplast] + 0.00139477 prot_P61839 [chloroplast] + 0.00161446 prot_P62095 [chloroplast] + 0.00152104 prot_P62100 [chloroplast] + 0.00138054 prot_P62109 [chloroplast] + 0.00172321 prot_P62113 [chloroplast] -> O2, oxygen [chloroplast] + 4 H+, proton [thylakoidLumen] + 2 Plastoquinol-9 [chloroplast]
   Genes: ATTanz_1_CG10300 and ATTanz_1_CG10590 and ATTanz_1_CG11040 and ATTanz_1_CG11350 and ATTanz_1_1G15490 and ATTanz_1_1G42390 and ATTanz_1_1G59910 and ATTanz_1_1G70640 and ATTanz_1_2G14190 and ATTanz_1_2G29960 and ATTanz_1_3G30260 and ATTanz_1_3G46540 and ATTanz_1_4G14150 and AtCg00070 and AtCg00080 and AtCg00220 and AtCg00270 and AtCg00300 and AtCg00550 and AtCg00560 and AtCg00570 and AtCg00580 and AtCg00690 and AtCg00700

3435. photosystem II (PSII_h_EXP_403), EC 1.10.3.9
   2 H2O, water [chloroplast] + 4 H+, proton [chloroplast] + 4 Photon [chloroplast] + 2 Plastoquinone-9 [chloroplast] + 0.00847227 prot_G00024 [chloroplast] + 0.00585607 prot_G00137 [chloroplast] + 0.00852701 prot_G00232 [chloroplast] + 0.0043989 prot_G00284 [chloroplast] + 0.00411388 prot_G00503 [chloroplast] + 0.00354605 prot_G00579 [chloroplast] + 0.00334461 prot_G00816 [chloroplast] + 0.00721216 prot_G01079 [chloroplast] + 0.0106338 prot_G01365 [chloroplast] + 0.0170967 prot_G01673 [chloroplast] + 0.0266649 prot_G01696 [chloroplast] + 0.0118793 prot_G01706 [chloroplast] + 0.0033811 prot_G01765 [chloroplast] + 0.0144323 prot_P56761 [chloroplast] + 0.00342562 prot_P56779 [chloroplast] + 0.00150243 prot_P56781 [chloroplast] + 0.0025454 prot_P56782 [chloroplast] + 0.00239724 prot_P56790 [chloroplast] + 0.00163125 prot_P60129 [chloroplast] + 0.00139477 prot_P61839 [chloroplast] + 0.00161446 prot_P62095 [chloroplast] + 0.00152104 prot_P62100 [chloroplast] + 0.00138054 prot_P62109 [chloroplast] + 0.00172321 prot_P62113 [chloroplast] -> O2, oxygen [chloroplast] + 4 H+, proton [thylakoidLumen] + 2 Plastoquinol-9 [chloroplast]
   Genes: ATTanz_1_CG10190 and ATTanz_1_CG10590 and ATTanz_1_CG11250 and ATTanz_1_CG11360 and ATTanz_1_1G15490 and ATTanz_1_1G42390 and ATTanz_1_1G59910 and ATTanz_1_1G70640 and ATTanz_1_2G14190 and ATTanz_1_2G29960 and ATTanz_1_3G30260 and ATTanz_1_4G28350 and ATTanz_1_5G66040 and AtCg00070 and AtCg00080 and AtCg00220 and AtCg00270 and AtCg00300 and AtCg00550 and AtCg00560 and AtCg00570 and AtCg00580 and AtCg00690 and AtCg00700

3436. photosystem II (PSII_h_EXP_4030), EC 1.10.3.9
   2 H2O, water [chloroplast] + 4 H+, proton [chloroplast] + 4 Photon [chloroplast] + 2 Plastoquinone-9 [chloroplast] + 0.00847227 prot_G00024 [chloroplast] + 0.00585607 prot_G00137 [chloroplast] + 0.00852701 prot_G00232 [chloroplast] + 0.0043989 prot_G00284 [chloroplast] + 0.00411388 prot_G00503 [chloroplast] + 0.00354605 prot_G00579 [chloroplast] + 0.0105973 prot_G00800 [chloroplast] + 0.00334461 prot_G00816 [chloroplast] + 0.00747528 prot_G01199 [chloroplast] + 0.0118793 prot_G01589 [chloroplast] + 0.0170967 prot_G01601 [chloroplast] + 0.0266649 prot_G01696 [chloroplast] + 0.0033811 prot_G01765 [chloroplast] + 0.0144323 prot_P56761 [chloroplast] + 0.00342562 prot_P56779 [chloroplast] + 0.00150243 prot_P56781 [chloroplast] + 0.0025454 prot_P56782 [chloroplast] + 0.00239724 prot_P56790 [chloroplast] + 0.00163125 prot_P60129 [chloroplast] + 0.00139477 prot_P61839 [chloroplast] + 0.00161446 prot_P62095 [chloroplast] + 0.00152104 prot_P62100 [chloroplast] + 0.00138054 prot_P62109 [chloroplast] + 0.00172321 prot_P62113 [chloroplast] -> O2, oxygen [chloroplast] + 4 H+, proton [thylakoidLumen] + 2 Plastoquinol-9 [chloroplast]
   Genes: ATTanz_1_CG10300 and ATTanz_1_CG10590 and ATTanz_1_CG11030 and ATTanz_1_CG11360 and ATTanz_1_1G15490 and ATTanz_1_1G42390 and ATTanz_1_1G59910 and ATTanz_1_1G70640 and ATTanz_1_2G14190 and ATTanz_1_2G29960 and ATTanz_1_3G30260 and ATTanz_1_3G46540 and ATTanz_1_4G14150 and AtCg00070 and AtCg00080 and AtCg00220 and AtCg00270 and AtCg00300 and AtCg00550 and AtCg00560 and AtCg00570 and AtCg00580 and AtCg00690 and AtCg00700

3437. photosystem II (PSII_h_EXP_4031), EC 1.10.3.9
   2 H2O, water [chloroplast] + 4 H+, proton [chloroplast] + 4 Photon [chloroplast] + 2 Plastoquinone-9 [chloroplast] + 0.00847227 prot_G00024 [chloroplast] + 0.00585607 prot_G00137 [chloroplast] + 0.00852701 prot_G00232 [chloroplast] + 0.0043989 prot_G00284 [chloroplast] + 0.00411388 prot_G00503 [chloroplast] + 0.00354605 prot_G00579 [chloroplast] + 0.0105973 prot_G00800 [chloroplast] + 0.00334461 prot_G00816 [chloroplast] + 0.00747528 prot_G01199 [chloroplast] + 0.0033811 prot_G01568 [chloroplast] + 0.0118793 prot_G01589 [chloroplast] + 0.0266649 prot_G01696 [chloroplast] + 0.0170967 prot_G01731 [chloroplast] + 0.0144323 prot_P56761 [chloroplast] + 0.00342562 prot_P56779 [chloroplast] + 0.00150243 prot_P56781 [chloroplast] + 0.0025454 prot_P56782 [chloroplast] + 0.00239724 prot_P56790 [chloroplast] + 0.00163125 prot_P60129 [chloroplast] + 0.00139477 prot_P61839 [chloroplast] + 0.00161446 prot_P62095 [chloroplast] + 0.00152104 prot_P62100 [chloroplast] + 0.00138054 prot_P62109 [chloroplast] + 0.00172321 prot_P62113 [chloroplast] -> O2, oxygen [chloroplast] + 4 H+, proton [thylakoidLumen] + 2 Plastoquinol-9 [chloroplast]
   Genes: ATTanz_1_CG10300 and ATTanz_1_CG10590 and ATTanz_1_CG10940 and ATTanz_1_CG11450 and ATTanz_1_1G15490 and ATTanz_1_1G42390 and ATTanz_1_1G59910 and ATTanz_1_1G70640 and ATTanz_1_2G14190 and ATTanz_1_2G29960 and ATTanz_1_3G30260 and ATTanz_1_3G46540 and ATTanz_1_4G14150 and AtCg00070 and AtCg00080 and AtCg00220 and AtCg00270 and AtCg00300 and AtCg00550 and AtCg00560 and AtCg00570 and AtCg00580 and AtCg00690 and AtCg00700